Reactions with no subsystem in Geobacillus kaustophilus HTA426 (part 2 of 4)
Subsystem of Geobacillus kaustophilus HTA426 SEED model (ModelSEED/ProjectNotebooks), a genome-scale metabolic model of Geobacillus kaustophilus HTA426. It holds 607 reactions and 506 genes.

- H+ + Malonyl-acyl-carrierprotein- + 2-methylbutyryl-ACP => CO2 + ACP + 4-methyl-3-oxo-hexanoyl-ACP in the cytosol. 4-methyl-3-oxo-hexanoyl-ACP:malonyl-[acyl-carrier-protein] C-acyltransferase (decarboxylating) (EC 2.3.1.0), encoded by peg.1497 and peg.1498.
- CoA + Myristoyl-ACP <=> Myristoyl-CoA + ACP in the cytosol. tetradecanoyl-ACP:[acyl-carrier-protein] transferase (EC 2.3.1.1), encoded by peg.2289.
- Glycerol-3-phosphate + Myristoyl-CoA => CoA + 1-tetradecanoyl-sn-glycerol 3-phosphate in the cytosol. myristoyl-glycerol-3-phosphate O-acyltransferase (EC 2.3.1.15), encoded by peg.2288 and peg.615.
- Myristoyl-CoA + 1-tetradecanoyl-sn-glycerol 3-phosphate => CoA + 1,2-ditetradecanoyl-sn-glycerol 3-phosphate in the cytosol. myristoyl-1-acylglycerol-3-phosphate O-acyltransferase (EC 2.3.1.51), encoded by peg.1036.
- CTP + 1,2-ditetradecanoyl-sn-glycerol 3-phosphate <=> PPi + CDP-1,2-ditetradecanoylglycerol in the cytosol. CDP-diacylglycerol synthetase (n-C14:0) (EC 2.7.7.41), encoded by peg.2437.
- L-Serine + CDP-1,2-ditetradecanoylglycerol => CMP + H+ + phosphatidylserine ditetradecanoyl in the cytosol. Phosphatidylserine syntase (n-C14:0) (EC 2.7.8.8), encoded by peg.2621.
- 2 H+ + phosphatidylserine ditetradecanoyl <=> CO2 + phosphatidylethanolamine ditetradecanoyl in the cytosol. Phosphatidylserine decarboxylase (n-C14:0) (EC 4.1.1.65), encoded by peg.2620.
- Glycerol-3-phosphate + CDP-1,2-ditetradecanoylglycerol <=> CMP + Phosphatidylglycerophosphate ditetradecanoyl in the cytosol. Phosphatidylglycerol synthase (n-C14:0) (EC 2.7.8.5), encoded by peg.142.
- ATP + 1,2-Diacyl-sn-glycerol ditetradecanoyl <=> ADP + 1,2-ditetradecanoyl-sn-glycerol 3-phosphate in the cytosol. diacylglycerol kinase (n-C14:0) (EC 2.7.1.107), encoded by peg.2582.
- Myristoyl-ACP + 1-tetradecanoyl-sn-glycerol 3-phosphate => ACP + 1,2-ditetradecanoyl-sn-glycerol 3-phosphate in the cytosol. 1-tetradecanoyl-sn-glycerol 3-phosphate O-acyltransferase (n-C14:0) (EC 2.3.1.51), encoded by peg.1036.
- CoA + 14-methyl-hexa-decanoyl-ACP <=> fa12coa + ACP in the cytosol. 14-methyl-hexa-decanoyl-ACP:[acyl-carrier-protein] transferase (EC 2.3.1.0), encoded by peg.2289.
- fa12coa + 1-anteisoheptadecanoyl-sn-glycerol 3-phosphate => CoA + 1,2-dianteisoheptadecanoyl-sn-glycerol 3-phosphate in the cytosol. anteisoheptadecanoyl-1-acylglycerol-3-phosphate O-acyltransferase (EC 2.3.1.51), encoded by peg.1036.
- CTP + 1,2-dianteisoheptadecanoyl-sn-glycerol 3-phosphate <=> PPi + CDP-1,2-dianteisoheptadecanoylglycerol in the cytosol. anteisoheptadecanoyl-phosphatidate cytidylyltransferase (EC 2.7.7.41), encoded by peg.2437.
- L-Serine + CDP-1,2-dianteisoheptadecanoylglycerol => CMP + H+ + Dianteisoheptadecanoylphosphatidylserine in the cytosol. anteisoheptadecanoyl-CDPdiacylglycerol-serine O-phosphatidyltransferase (EC 2.7.8.8), encoded by peg.2621.
- 2 H+ + Dianteisoheptadecanoylphosphatidylserine <=> CO2 + Dianteisoheptadecanoylphosphatidylethanolamine in the cytosol. anteisoheptadecanoyl-phosphatidylserine decarboxylase (EC 4.1.1.65), encoded by peg.2620.
- Glycerol-3-phosphate + CDP-1,2-dianteisoheptadecanoylglycerol <=> CMP + Dianteisoheptadecanoylphosphatidylglycerophosphate in the cytosol. anteisoheptadecanoyl-CDPdiacylglycerol:sn-glycerol-3-phosphate 3-phosphatidyltransferase (EC 2.7.8.5), encoded by peg.142.
- H2O + Dianteisoheptadecanoylphosphatidylglycerophosphate => Phosphate + H+ + Dianteisoheptadecanoylphosphatidylglycerol in the cytosol. anteisoheptadecanoyl-Phosphatidylglycerophosphate phosphohydrolase (EC 3.1.3.27), encoded by INITIAL GAP FILLING.
- ATP + 1,2-Dianteisoheptadecanoyl-sn-glycerol <=> ADP + 1,2-dianteisoheptadecanoyl-sn-glycerol 3-phosphate in the cytosol. anteisoheptadecanoyl-Diacylglycerol kinase (EC 2.7.1.107), encoded by peg.2582.
- Glycerol-3-phosphate + fa12coa => CoA + 1-anteisoheptadecanoyl-sn-glycerol 3-phosphate in the cytosol. anteisoheptadecanoyl-glycerol-3-phosphate O-acyltransferase (EC 2.3.1.15), encoded by peg.2288 and peg.615.
- CoA + 15-methyl-hexa-decanoyl-ACP <=> fa11coa + ACP in the cytosol. 15-methyl-hexa-decanoyl-ACP:[acyl-carrier-protein] transferase (EC 2.3.1.0), encoded by peg.2289.
- Glycerol-3-phosphate + fa11coa => CoA + 1-isoheptadecanoyl-sn-glycerol 3-phosphate in the cytosol. isoheptadecanoyl-glycerol-3-phosphate O-acyltransferase (EC 2.3.1.15), encoded by peg.2288 and peg.615.
- CoA + Octodecanoyl-ACP <=> strcoa + ACP in the cytosol. stearyl-ACP:[acyl-carrier-protein] transferase (EC 2.3.1.3), encoded by peg.2289.
- strcoa + 1-octadecanoyl-sn-glycerol 3-phosphate => CoA + 1,2-dioctadecanoyl-sn-glycerol 3-phosphate in the cytosol. stearoyl-1-acylglycerol-3-phosphate O-acyltransferase (EC 2.3.1.51), encoded by peg.1036.
- CTP + 1,2-dioctadecanoyl-sn-glycerol 3-phosphate <=> PPi + CDP-1,2-dioctadecanoylglycerol in the cytosol. CDP-diacylglycerol synthetase (n-C18:0) (EC 2.7.7.41), encoded by peg.2437.
- L-Serine + CDP-1,2-dioctadecanoylglycerol => CMP + H+ + phosphatidylserine dioctadecanoyl in the cytosol. Phosphatidylserine syntase (n-C18:0) (EC 2.7.8.8), encoded by peg.2621.
- 2 H+ + phosphatidylserine dioctadecanoyl <=> CO2 + phosphatidylethanolamine dioctadecanoyl in the cytosol. Phosphatidylserine decarboxylase (n-C18:0) (EC 4.1.1.65), encoded by peg.2620.
- ATP + 1,2-Diacyl-sn-glycerol dioctadecanoyl <=> ADP + 1,2-dioctadecanoyl-sn-glycerol 3-phosphate in the cytosol. diacylglycerol kinase (n-C18:0) (EC 2.7.1.107), encoded by peg.2582.
- Glycerol-3-phosphate + strcoa => CoA + 1-octadecanoyl-sn-glycerol 3-phosphate in the cytosol. stearoyl-glycerol-3-phosphate O-acyltransferase (EC 2.3.1.15), encoded by peg.2288 and peg.615.
- Octadecanoyl-ACP + 1-octadecanoyl-sn-glycerol 3-phosphate => ACP + 1,2-dioctadecanoyl-sn-glycerol 3-phosphate in the cytosol. 1-octadecanoyl-sn-glycerol 3-phosphate O-acyltransferase (n-C18:0) (EC 2.3.1.51), encoded by peg.1036.
- NADPH + H+ + 4-methyl-3-oxo-hexanoyl-ACP <=> NADP + 4-methyl-3-hydroxy-hexanoyl-ACP in the cytosol. 4-methyl-3-oxo-hexanoyl-ACP:NADP+ oxidoreductase (EC 1.1.1.0), encoded by (peg.1942) or (peg.2290) or (peg.2939) or (peg.320) or (peg.504).
- 4-methyl-3-hydroxy-hexanoyl-ACP <=> H2O + 4-methyl-trans-hex-2-enoyl-ACP in the cytosol. 4-methyl-3-hydroxy-hexanoyl-ACP hydro-lyase (EC 4.2.1.0), encoded by peg.3371.
- NADPH + H+ + 4-methyl-trans-hex-2-enoyl-ACP => NADP + 4-methyl-hexanoyl-ACP in the cytosol. 4-methyl-trans-hex-2-enoyl-ACP:NADP+ oxidoreductase (A-specific) (EC 1.3.1.0), encoded by peg.2031.
- H+ + Malonyl-acyl-carrierprotein- + 4-methyl-hexanoyl-ACP => CO2 + ACP + 6-methyl-3-oxo-octanoyl-ACP in the cytosol. 4-methyl-hexanoyl-ACP:malonyl-[acyl-carrier-protein] C-acyltransferase (decarboxylating) (EC 2.3.1.0), encoded by peg.1497 and peg.1498.
- NADPH + H+ + 6-methyl-3-oxo-octanoyl-ACP <=> NADP + 6-methyl-3-hydroxy-octanoyl-ACP in the cytosol. 6-methyl-3-oxo-octanoyl-ACP:NADP+ oxidoreductase (EC 1.1.1.0), encoded by (peg.1942) or (peg.2290) or (peg.2939) or (peg.320) or (peg.504).
- 6-methyl-3-hydroxy-octanoyl-ACP <=> H2O + 6-methyl-trans-oct-2-enoyl-ACP in the cytosol. 6-methyl-3-hydroxy-octanoyl-ACP hydro-lyase (EC 4.2.1.0), encoded by peg.3371.
- NADH + H+ + 6-methyl-trans-oct-2-enoyl-ACP => NAD + 6-methyl-octanoyl-ACP in the cytosol. 6-methyl-trans-oct-2-enoyl-ACP:NAD+ oxidoreductase (A-specific) (EC 1.3.1.0), encoded by peg.1524.
- H+ + Malonyl-acyl-carrierprotein- + 6-methyl-octanoyl-ACP => CO2 + ACP + 8-methyl-3-oxo-decanoyl-ACP in the cytosol. 6-methyl-octanoyl-ACP:malonyl-[acyl-carrier-protein] C-acyltransferase (decarboxylating) (EC 2.3.1.0), encoded by peg.1497 and peg.1498.
- NADPH + H+ + 8-methyl-3-oxo-decanoyl-ACP <=> NADP + 8-methyl-3-hydroxy-decanoyl-ACP in the cytosol. 8-methyl-3-oxo-decanoyl-ACP:NADP+ oxidoreductase (EC 1.1.1.0), encoded by (peg.1942) or (peg.2290) or (peg.2939) or (peg.320) or (peg.504).
- 8-methyl-3-hydroxy-decanoyl-ACP <=> H2O + 8-methyl-trans-dec-2-enoyl-ACP in the cytosol. 8-methyl-3-hydroxy-decanoyl-ACP hydro-lyase (EC 4.2.1.0), encoded by peg.3371.
- NADPH + H+ + 8-methyl-trans-dec-2-enoyl-ACP => NADP + 8-methyl-decanoyl-ACP in the cytosol. 8-methyl-trans-dec-2-enoyl-ACP:NADP+ oxidoreductase (A-specific) (EC 1.3.1.0), encoded by peg.2031.
- H+ + Malonyl-acyl-carrierprotein- + 8-methyl-decanoyl-ACP => CO2 + ACP + 10-methyl-3-oxo-dodecanoyl-ACP in the cytosol. 8-methyl-decanoyl-ACP:malonyl-[acyl-carrier-protein] C-acyltransferase (decarboxylating) (EC 2.3.1.0), encoded by peg.1497 and peg.1498.
- NADPH + H+ + 10-methyl-3-oxo-dodecanoyl-ACP <=> NADP + 10-methyl-3-hydroxy-dodecanoyl-ACP in the cytosol. 10-methyl-3-oxo-dodecanoyl-ACP:NADP+ oxidoreductase (EC 1.1.1.0), encoded by (peg.1942) or (peg.2290) or (peg.2939) or (peg.320) or (peg.504).
- 10-methyl-3-hydroxy-dodecanoyl-ACP <=> H2O + 10-methyl-trans-dodec-2-enoyl-ACP in the cytosol. 10-methyl-3-hydroxy-dodecanoyl-ACP hydro-lyase (EC 4.2.1.0), encoded by peg.3371.
- NADPH + H+ + 10-methyl-trans-dodec-2-enoyl-ACP => NADP + 10-methyl-dodecanoyl-ACP in the cytosol. 10-methyl-trans-dodec-2-enoyl-ACP:NADP+ oxidoreductase (A-specific) (EC 1.3.1.0), encoded by peg.2031.
- H+ + Malonyl-acyl-carrierprotein- + 10-methyl-dodecanoyl-ACP => CO2 + ACP + 12-methyl-3-oxo-tetra-decanoyl-ACP in the cytosol. 10-methyl-dodecanoyl-ACP:malonyl-[acyl-carrier-protein] C-acyltransferase (decarboxylating) (EC 2.3.1.0), encoded by peg.1497 and peg.1498.
- NADPH + H+ + 12-methyl-3-oxo-tetra-decanoyl-ACP <=> NADP + 12-methyl-3-hydroxy-tetra-decanoyl-ACP in the cytosol. 12-methyl-3-oxo-tetra-decanoyl-ACP:NADP+ oxidoreductase (EC 1.1.1.0), encoded by (peg.1942) or (peg.2290) or (peg.2939) or (peg.320) or (peg.504).
- 12-methyl-3-hydroxy-tetra-decanoyl-ACP <=> H2O + 12-methyl-trans-tetra-dec-2-enoyl-ACP in the cytosol. 12-methyl-3-hydroxy-tetra-decanoyl-ACP hydro-lyase (EC 4.2.1.0), encoded by peg.3371.
- NADPH + H+ + 12-methyl-trans-tetra-dec-2-enoyl-ACP => NADP + 12-methyl-tetra-decanoyl-ACP in the cytosol. 12-methyl-trans-tetra-dec-2-enoyl-ACP:NADP+ oxidoreductase (A-specific) (EC 1.3.1.0), encoded by peg.2031.
- H+ + Malonyl-acyl-carrierprotein- + 12-methyl-tetra-decanoyl-ACP => CO2 + ACP + 14-methyl-3-oxo-hexa-decanoyl-ACP in the cytosol. 12-methyl-tetra-decanoyl-ACP:malonyl-[acyl-carrier-protein] C-acyltransferase (decarboxylating) (EC 2.3.1.0), encoded by peg.1497 and peg.1498.
- NADPH + H+ + 14-methyl-3-oxo-hexa-decanoyl-ACP <=> NADP + 14-methyl-3-hydroxy-hexa-decanoyl-ACP in the cytosol. 14-methyl-3-oxo-hexa-decanoyl-ACP:NADP+ oxidoreductase (EC 1.1.1.0), encoded by (peg.1942) or (peg.2290) or (peg.2939) or (peg.320) or (peg.504).
- 14-methyl-3-hydroxy-hexa-decanoyl-ACP <=> H2O + 14-methyl-trans-hexa-dec-2-enoyl-ACP in the cytosol. 14-methyl-3-hydroxy-hexa-decanoyl-ACP hydro-lyase (EC 4.2.1.0), encoded by peg.3371.
- NADH + H+ + 14-methyl-trans-hexa-dec-2-enoyl-ACP => NAD + 14-methyl-hexa-decanoyl-ACP in the cytosol. 14-methyl-trans-hexa-dec-2-enoyl-ACP:NAD+ oxidoreductase (A-specific) (EC 1.3.1.0), encoded by peg.1524.
- NADPH + H+ + 14-methyl-trans-hexa-dec-2-enoyl-ACP => NADP + 14-methyl-hexa-decanoyl-ACP in the cytosol. 14-methyl-trans-hexa-dec-2-enoyl-ACP:NADP+ oxidoreductase (A-specific) (EC 1.3.1.0), encoded by peg.2031.
- NADH + H+ + 12-methyl-trans-tetra-dec-2-enoyl-ACP => NAD + 12-methyl-tetra-decanoyl-ACP in the cytosol. 12-methyl-trans-tetra-dec-2-enoyl-ACP:NAD+ oxidoreductase (A-specific) (EC 1.3.1.0), encoded by peg.1524.
- NADH + H+ + 10-methyl-trans-dodec-2-enoyl-ACP => NAD + 10-methyl-dodecanoyl-ACP in the cytosol. 10-methyl-trans-dodec-2-enoyl-ACP:NAD+ oxidoreductase (A-specific) (EC 1.3.1.0), encoded by peg.1524.
- NADH + H+ + 8-methyl-trans-dec-2-enoyl-ACP => NAD + 8-methyl-decanoyl-ACP in the cytosol. 8-methyl-trans-dec-2-enoyl-ACP:NAD+ oxidoreductase (A-specific) (EC 1.3.1.0), encoded by peg.1524.
- NADPH + H+ + 6-methyl-trans-oct-2-enoyl-ACP => NADP + 6-methyl-octanoyl-ACP in the cytosol. 6-methyl-trans-oct-2-enoyl-ACP:NADP+ oxidoreductase (A-specific) (EC 1.3.1.0), encoded by peg.2031.
- NADH + H+ + 4-methyl-trans-hex-2-enoyl-ACP => NAD + 4-methyl-hexanoyl-ACP in the cytosol. 4-methyl-trans-hex-2-enoyl-ACP:NAD+ oxidoreductase (A-specific) (EC 1.3.1.0), encoded by peg.1524.
- NADPH + H+ + 5-methyl-3-oxo-hexanoyl-ACP <=> NADP + 5-methyl-3-hydroxy-hexanoyl-ACP in the cytosol. 5-methyl-3-oxo-hexanoyl-ACP:NADP+ oxidoreductase (EC 1.1.1.0), encoded by (peg.1942) or (peg.2290) or (peg.2939) or (peg.320) or (peg.504).
- 5-methyl-3-hydroxy-hexanoyl-ACP <=> H2O + 5-methyl-trans-hex-2-enoyl-ACP in the cytosol. 5-methyl-3-hydroxy-hexanoyl-ACP hydro-lyase (EC 4.2.1.0), encoded by peg.3371.
- NADPH + H+ + 5-methyl-trans-hex-2-enoyl-ACP => NADP + 5-methyl-hexanoyl-ACP in the cytosol. 5-methyl-trans-hex-2-enoyl-ACP:NADP+ oxidoreductase (A-specific) (EC 1.3.1.0), encoded by peg.2031.
- H+ + Malonyl-acyl-carrierprotein- + 5-methyl-hexanoyl-ACP => CO2 + ACP + 7-methyl-3-oxo-octanoyl-ACP in the cytosol. 5-methyl-hexanoyl-ACP:malonyl-[acyl-carrier-protein] C-acyltransferase (decarboxylating) (EC 2.3.1.0), encoded by peg.1497 and peg.1498.
- NADPH + H+ + 7-methyl-3-oxo-octanoyl-ACP <=> NADP + 7-methyl-3-hydroxy-octanoyl-ACP in the cytosol. 7-methyl-3-oxo-octanoyl-ACP:NADP+ oxidoreductase (EC 1.1.1.0), encoded by (peg.1942) or (peg.2290) or (peg.2939) or (peg.320) or (peg.504).
- 7-methyl-3-hydroxy-octanoyl-ACP <=> H2O + 7-methyl-trans-oct-2-enoyl-ACP in the cytosol. 7-methyl-3-hydroxy-octanoyl-ACP hydro-lyase (EC 4.2.1.0), encoded by peg.3371.
- NADPH + H+ + 7-methyl-trans-oct-2-enoyl-ACP => NADP + 7-methyl-octanoyl-ACP in the cytosol. 7-methyl-trans-oct-2-enoyl-ACP:NADP+ oxidoreductase (A-specific) (EC 1.3.1.0), encoded by peg.2031.
- H+ + Malonyl-acyl-carrierprotein- + 7-methyl-octanoyl-ACP => CO2 + ACP + 9-methyl-3-oxo-decanoyl-ACP in the cytosol. 7-methyl-octanoyl-ACP:malonyl-[acyl-carrier-protein] C-acyltransferase (decarboxylating) (EC 2.3.1.0), encoded by peg.1497 and peg.1498.
- NADPH + H+ + 9-methyl-3-oxo-decanoyl-ACP <=> NADP + 9-methyl-3-hydroxy-decanoyl-ACP in the cytosol. 9-methyl-3-oxo-decanoyl-ACP:NADP+ oxidoreductase (EC 1.1.1.0), encoded by (peg.1942) or (peg.2290) or (peg.2939) or (peg.320) or (peg.504).
- 9-methyl-3-hydroxy-decanoyl-ACP <=> H2O + 9-methyl-trans-dec-2-enoyl-ACP in the cytosol. 9-methyl-3-hydroxy-decanoyl-ACP hydro-lyase (EC 4.2.1.0), encoded by peg.3371.
- NADH + H+ + 9-methyl-trans-dec-2-enoyl-ACP => NAD + 9-methyl-decanoyl-ACP in the cytosol. 9-methyl-trans-dec-2-enoyl-ACP:NAD+ oxidoreductase (A-specific) (EC 1.3.1.0), encoded by peg.1524.
- H+ + Malonyl-acyl-carrierprotein- + 9-methyl-decanoyl-ACP => CO2 + ACP + 11-methyl-3-oxo-dodecanoyl-ACP in the cytosol. 9-methyl-decanoyl-ACP:malonyl-[acyl-carrier-protein] C-acyltransferase (decarboxylating) (EC 2.3.1.0), encoded by peg.1497 and peg.1498.
- NADPH + H+ + 11-methyl-3-oxo-dodecanoyl-ACP <=> NADP + 11-methyl-3-hydroxy-dodecanoyl-ACP in the cytosol. 11-methyl-3-oxo-dodecanoyl-ACP:NADP+ oxidoreductase (EC 1.1.1.0), encoded by (peg.1942) or (peg.2290) or (peg.2939) or (peg.320) or (peg.504).
- 11-methyl-3-hydroxy-dodecanoyl-ACP <=> H2O + 11-methyl-trans-dodec-2-enoyl-ACP in the cytosol. 11-methyl-3-hydroxy-dodecanoyl-ACP hydro-lyase (EC 4.2.1.0), encoded by peg.3371.
- NADH + H+ + 11-methyl-trans-dodec-2-enoyl-ACP => NAD + 11-methyl-dodecanoyl-ACP in the cytosol. 11-methyl-trans-dodec-2-enoyl-ACP:NAD+ oxidoreductase (A-specific) (EC 1.3.1.0), encoded by peg.1524.
- H+ + Malonyl-acyl-carrierprotein- + 11-methyl-dodecanoyl-ACP => CO2 + ACP + 13-methyl-3-oxo-tetra-decanoyl-ACP in the cytosol. 11-methyl-dodecanoyl-ACP:malonyl-[acyl-carrier-protein] C-acyltransferase (decarboxylating) (EC 2.3.1.0), encoded by peg.1497 and peg.1498.
- NADPH + H+ + 13-methyl-3-oxo-tetra-decanoyl-ACP <=> NADP + 13-methyl-3-hydroxy-tetra-decanoyl-ACP in the cytosol. 13-methyl-3-oxo-tetra-decanoyl-ACP:NADP+ oxidoreductase (EC 1.1.1.0), encoded by (peg.1942) or (peg.2290) or (peg.2939) or (peg.320) or (peg.504).
- 13-methyl-3-hydroxy-tetra-decanoyl-ACP <=> H2O + 13-methyl-trans-tetra-dec-2-enoyl-ACP in the cytosol. 13-methyl-3-hydroxy-tetra-decanoyl-ACP hydro-lyase (EC 4.2.1.0), encoded by peg.3371.
- NADH + H+ + 13-methyl-trans-tetra-dec-2-enoyl-ACP => NAD + 13-methyl-tetra-decanoyl-ACP in the cytosol. 13-methyl-trans-tetra-dec-2-enoyl-ACP:NAD+ oxidoreductase (A-specific) (EC 1.3.1.0), encoded by peg.1524.
- H+ + Malonyl-acyl-carrierprotein- + 13-methyl-tetra-decanoyl-ACP => CO2 + ACP + 15-methyl-3-oxo-hexa-decanoyl-ACP in the cytosol. 13-methyl-tetra-decanoyl-ACP:malonyl-[acyl-carrier-protein] C-acyltransferase (decarboxylating) (EC 2.3.1.0), encoded by peg.1497 and peg.1498.
- NADPH + H+ + 15-methyl-3-oxo-hexa-decanoyl-ACP <=> NADP + 15-methyl-3-hydroxy-hexa-decanoyl-ACP in the cytosol. 15-methyl-3-oxo-hexa-decanoyl-ACP:NADP+ oxidoreductase (EC 1.1.1.0), encoded by (peg.1942) or (peg.2290) or (peg.2939) or (peg.320) or (peg.504).
- 15-methyl-3-hydroxy-hexa-decanoyl-ACP <=> H2O + 15-methyl-trans-hexa-dec-2-enoyl-ACP in the cytosol. 15-methyl-3-hydroxy-hexa-decanoyl-ACP hydro-lyase (EC 4.2.1.0), encoded by peg.3371.
- NADH + H+ + 15-methyl-trans-hexa-dec-2-enoyl-ACP => NAD + 15-methyl-hexa-decanoyl-ACP in the cytosol. 15-methyl-trans-hexa-dec-2-enoyl-ACP:NAD+ oxidoreductase (A-specific) (EC 1.3.1.0), encoded by peg.1524.
- NADPH + H+ + 15-methyl-trans-hexa-dec-2-enoyl-ACP => NADP + 15-methyl-hexa-decanoyl-ACP in the cytosol. 15-methyl-trans-hexa-dec-2-enoyl-ACP:NADP+ oxidoreductase (A-specific) (EC 1.3.1.0), encoded by peg.2031.
- NADPH + H+ + 13-methyl-trans-tetra-dec-2-enoyl-ACP => NADP + 13-methyl-tetra-decanoyl-ACP in the cytosol. 13-methyl-trans-tetra-dec-2-enoyl-ACP:NADP+ oxidoreductase (A-specific) (EC 1.3.1.0), encoded by peg.2031.
- NADPH + H+ + 11-methyl-trans-dodec-2-enoyl-ACP => NADP + 11-methyl-dodecanoyl-ACP in the cytosol. 11-methyl-trans-dodec-2-enoyl-ACP:NADP+ oxidoreductase (A-specific) (EC 1.3.1.0), encoded by peg.2031.
- NADPH + H+ + 9-methyl-trans-dec-2-enoyl-ACP => NADP + 9-methyl-decanoyl-ACP in the cytosol. 9-methyl-trans-dec-2-enoyl-ACP:NADP+ oxidoreductase (A-specific) (EC 1.3.1.0), encoded by peg.2031.
- NADH + H+ + 7-methyl-trans-oct-2-enoyl-ACP => NAD + 7-methyl-octanoyl-ACP in the cytosol. 7-methyl-trans-oct-2-enoyl-ACP:NAD+ oxidoreductase (A-specific) (EC 1.3.1.0), encoded by peg.1524.
- NADH + H+ + 5-methyl-trans-hex-2-enoyl-ACP => NAD + 5-methyl-hexanoyl-ACP in the cytosol. 5-methyl-trans-hex-2-enoyl-ACP:NAD+ oxidoreductase (A-specific) (EC 1.3.1.0), encoded by peg.1524.
- NADPH + H+ + 4-methyl-3-oxo-pentanoyl-ACP <=> NADP + 4-methyl-3-hydroxy-pentanoyl-ACP in the cytosol. 4-methyl-3-oxo-pentanoyl-ACP:NADP+ oxidoreductase (EC 1.1.1.0), encoded by (peg.1942) or (peg.2290) or (peg.2939) or (peg.320) or (peg.504).
- 4-methyl-3-hydroxy-pentanoyl-ACP <=> H2O + 4-methyl-trans-pent-2-enoyl-ACP in the cytosol. 4-methyl-3-hydroxy-pentanoyl-ACP hydro-lyase (EC 4.2.1.0), encoded by peg.3371.
- NADPH + H+ + 4-methyl-trans-pent-2-enoyl-ACP => NADP + 4-methyl-pentanoyl-ACP in the cytosol. 4-methyl-trans-pent-2-enoyl-ACP:NADP+ oxidoreductase (A-specific) (EC 1.3.1.0), encoded by peg.2031.
- H+ + Malonyl-acyl-carrierprotein- + 4-methyl-pentanoyl-ACP => CO2 + ACP + 6-methyl-3-oxo-heptanoyl-ACP in the cytosol. 4-methyl-pentanoyl-ACP:malonyl-[acyl-carrier-protein] C-acyltransferase (decarboxylating) (EC 2.3.1.0), encoded by peg.1497 and peg.1498.
- NADPH + H+ + 6-methyl-3-oxo-heptanoyl-ACP <=> NADP + 6-methyl-3-hydroxy-heptanoyl-ACP in the cytosol. 6-methyl-3-oxo-heptanoyl-ACP:NADP+ oxidoreductase (EC 1.1.1.0), encoded by (peg.1942) or (peg.2290) or (peg.2939) or (peg.320) or (peg.504).
- 6-methyl-3-hydroxy-heptanoyl-ACP <=> H2O + 6-methyl-trans-hept-2-enoyl-ACP in the cytosol. 6-methyl-3-hydroxy-heptanoyl-ACP hydro-lyase (EC 4.2.1.0), encoded by peg.3371.
- NADH + H+ + 6-methyl-trans-hept-2-enoyl-ACP => NAD + 6-methyl-heptanoyl-ACP in the cytosol. 6-methyl-trans-hept-2-enoyl-ACP:NAD+ oxidoreductase (A-specific) (EC 1.3.1.0), encoded by peg.1524.
- H+ + Malonyl-acyl-carrierprotein- + 6-methyl-heptanoyl-ACP => CO2 + ACP + 8-methyl-3-oxo-nonanoyl-ACP in the cytosol. 6-methyl-heptanoyl-ACP:malonyl-[acyl-carrier-protein] C-acyltransferase (decarboxylating) (EC 2.3.1.0), encoded by peg.1497 and peg.1498.
- NADPH + H+ + 8-methyl-3-oxo-nonanoyl-ACP <=> NADP + 8-methyl-3-hydroxy-nonanoyl-ACP in the cytosol. 8-methyl-3-oxo-nonanoyl-ACP:NADP+ oxidoreductase (EC 1.1.1.0), encoded by (peg.1942) or (peg.2290) or (peg.2939) or (peg.320) or (peg.504).
- 8-methyl-3-hydroxy-nonanoyl-ACP <=> H2O + 8-methyl-trans-non-2-enoyl-ACP in the cytosol. 8-methyl-3-hydroxy-nonanoyl-ACP hydro-lyase (EC 4.2.1.0), encoded by peg.3371.
- NADH + H+ + 8-methyl-trans-non-2-enoyl-ACP => NAD + 8-methyl-nonanoyl-ACP in the cytosol. 8-methyl-trans-non-2-enoyl-ACP:NAD+ oxidoreductase (A-specific) (EC 1.3.1.0), encoded by peg.1524.
- H+ + Malonyl-acyl-carrierprotein- + 8-methyl-nonanoyl-ACP => CO2 + ACP + 10-methyl-3-oxo-undecanoyl-ACP in the cytosol. 8-methyl-nonanoyl-ACP:malonyl-[acyl-carrier-protein] C-acyltransferase (decarboxylating) (EC 2.3.1.0), encoded by peg.1497 and peg.1498.
- NADPH + H+ + 10-methyl-3-oxo-undecanoyl-ACP <=> NADP + 10-methyl-3-hydroxy-undecanoyl-ACP in the cytosol. 10-methyl-3-oxo-undecanoyl-ACP:NADP+ oxidoreductase (EC 1.1.1.0), encoded by (peg.1942) or (peg.2290) or (peg.2939) or (peg.320) or (peg.504).
- 10-methyl-3-hydroxy-undecanoyl-ACP <=> H2O + 10-methyl-trans-undec-2-enoyl-ACP in the cytosol. 10-methyl-3-hydroxy-undecanoyl-ACP hydro-lyase (EC 4.2.1.0), encoded by peg.3371.
- NADH + H+ + 10-methyl-trans-undec-2-enoyl-ACP => NAD + 10-methyl-undecanoyl-ACP in the cytosol. 10-methyl-trans-undec-2-enoyl-ACP:NAD+ oxidoreductase (A-specific) (EC 1.3.1.0), encoded by peg.1524.
- H+ + Malonyl-acyl-carrierprotein- + 10-methyl-undecanoyl-ACP => CO2 + ACP + 12-methyl-3-oxo-tridecanoyl-ACP in the cytosol. 10-methyl-undecanoyl-ACP:malonyl-[acyl-carrier-protein] C-acyltransferase (decarboxylating) (EC 2.3.1.0), encoded by peg.1497 and peg.1498.
- NADPH + H+ + 12-methyl-3-oxo-tridecanoyl-ACP <=> NADP + 12-methyl-3-hydroxy-tridecanoyl-ACP in the cytosol. 12-methyl-3-oxo-tridecanoyl-ACP:NADP+ oxidoreductase (EC 1.1.1.0), encoded by (peg.1942) or (peg.2290) or (peg.2939) or (peg.320) or (peg.504).
- 12-methyl-3-hydroxy-tridecanoyl-ACP <=> H2O + 12-methyl-trans-tridec-2-enoyl-ACP in the cytosol. 12-methyl-3-hydroxy-tridecanoyl-ACP hydro-lyase (EC 4.2.1.0), encoded by peg.3371.
- NADPH + H+ + 12-methyl-trans-tridec-2-enoyl-ACP => NADP + 12-methyl-tridecanoyl-ACP in the cytosol. 12-methyl-trans-tridec-2-enoyl-ACP:NADP+ oxidoreductase (A-specific) (EC 1.3.1.0), encoded by peg.2031.
- H+ + Malonyl-acyl-carrierprotein- + 12-methyl-tridecanoyl-ACP => CO2 + ACP + 14-methyl-3-oxo-pentadecanoyl-ACP in the cytosol. 12-methyl-tridecanoyl-ACP:malonyl-[acyl-carrier-protein] C-acyltransferase (decarboxylating) (EC 2.3.1.0), encoded by peg.1497 and peg.1498.
- NADPH + H+ + 14-methyl-3-oxo-pentadecanoyl-ACP <=> NADP + 14-methyl-3-hydroxy-pentadecanoyl-ACP in the cytosol. 14-methyl-3-oxo-pentadecanoyl-ACP:NADP+ oxidoreductase (EC 1.1.1.0), encoded by (peg.1942) or (peg.2290) or (peg.2939) or (peg.320) or (peg.504).
- 14-methyl-3-hydroxy-pentadecanoyl-ACP <=> H2O + 14-methyl-trans-pentadec-2-enoyl-ACP in the cytosol. 14-methyl-3-hydroxy-pentadecanoyl-ACP hydro-lyase (EC 4.2.1.0), encoded by peg.3371.
- NADPH + H+ + 14-methyl-trans-pentadec-2-enoyl-ACP => NADP + 14-methyl-pentadecanoyl-ACP in the cytosol. 14-methyl-trans-pentadec-2-enoyl-ACP:NADP+ oxidoreductase (A-specific) (EC 1.3.1.0), encoded by peg.2031.
- NADH + H+ + 14-methyl-trans-pentadec-2-enoyl-ACP => NAD + 14-methyl-pentadecanoyl-ACP in the cytosol. 14-methyl-trans-pentadec-2-enoyl-ACP:NAD+ oxidoreductase (A-specific) (EC 1.3.1.0), encoded by peg.1524.
- NADH + H+ + 12-methyl-trans-tridec-2-enoyl-ACP => NAD + 12-methyl-tridecanoyl-ACP in the cytosol. 12-methyl-trans-tridec-2-enoyl-ACP:NAD+ oxidoreductase (A-specific) (EC 1.3.1.0), encoded by peg.1524.
- NADPH + H+ + 10-methyl-trans-undec-2-enoyl-ACP => NADP + 10-methyl-undecanoyl-ACP in the cytosol. 10-methyl-trans-undec-2-enoyl-ACP:NADP+ oxidoreductase (A-specific) (EC 1.3.1.0), encoded by peg.2031.
- NADPH + H+ + 8-methyl-trans-non-2-enoyl-ACP => NADP + 8-methyl-nonanoyl-ACP in the cytosol. 8-methyl-trans-non-2-enoyl-ACP:NADP+ oxidoreductase (A-specific) (EC 1.3.1.0), encoded by peg.2031.
- NADPH + H+ + 6-methyl-trans-hept-2-enoyl-ACP => NADP + 6-methyl-heptanoyl-ACP in the cytosol. 6-methyl-trans-hept-2-enoyl-ACP:NADP+ oxidoreductase (A-specific) (EC 1.3.1.0), encoded by peg.2031.
- NADH + H+ + 4-methyl-trans-pent-2-enoyl-ACP => NAD + 4-methyl-pentanoyl-ACP in the cytosol. 4-methyl-trans-pent-2-enoyl-ACP:NAD+ oxidoreductase (A-specific) (EC 1.3.1.0), encoded by peg.1524.
- Glycerol-3-phosphate + Ubiquinone-8 => Glycerone-phosphate + Ubiquinol-8 in the cytosol. glycerol-3-phosphate dehydrogenase (ubiquinone-8) (EC 1.1.99.5), encoded by peg.1117.
- Glycerol-3-phosphate + CDP-1,2-didodecanoylglycerol <=> CMP + Phosphatidylglycerophosphate didodecanoyl in the cytosol. Phosphatidylglycerol synthase (n-C12:0) (EC 2.7.8.5), encoded by peg.142.
- Glycerol-3-phosphate + Palmitoyl-ACP => ACP + 1-hexadecanoyl-sn-glycerol 3-phosphate in the cytosol. glycerol-3-phosphate acyltransferase (C16:0) (EC 2.3.1.15), encoded by peg.2288 and peg.615.
- Glycerol-3-phosphate + Tetradecenoyl-ACP => ACP + 1-tetradec-7-enoyl-sn-glycerol 3-phosphate in the cytosol. glycerol-3-phosphate acyltransferase (C14:1) (EC 2.3.1.15), encoded by peg.2288 and peg.615.
- Tetradecenoyl-ACP + 1-tetradec-7-enoyl-sn-glycerol 3-phosphate => ACP + 1,2-ditetradec-7-enoyl-sn-glycerol 3-phosphate in the cytosol. 1-tetradec-7-enoyl-sn-glycerol 3-phosphate O-acyltransferase (n-C14:1) (EC 2.3.1.51), encoded by peg.1036.
- ATP + 1,2-Diacyl-sn-glycerol ditetradec-7-enoyl <=> ADP + 1,2-ditetradec-7-enoyl-sn-glycerol 3-phosphate in the cytosol. diacylglycerol kinase (n-C14:1) (EC 2.7.1.107), encoded by peg.2582.
- CTP + 1,2-ditetradec-7-enoyl-sn-glycerol 3-phosphate <=> PPi + CDP-1,2-ditetradec-7-enoylglycerol in the cytosol. CDP-diacylglycerol synthetase (n-C14:1) (EC 2.7.7.41), encoded by peg.2437.
- L-Serine + CDP-1,2-ditetradec-7-enoylglycerol => CMP + H+ + phosphatidylserine ditetradec-7-enoyl in the cytosol. Phosphatidylserine syntase (n-C14:1) (EC 2.7.8.8), encoded by peg.2621.
- 2 H+ + phosphatidylserine ditetradec-7-enoyl <=> CO2 + phosphatidylethanolamine ditetradec-7-enoyl in the cytosol. Phosphatidylserine decarboxylase (n-C14:1) (EC 4.1.1.65), encoded by peg.2620.
- Glycerol-3-phosphate + CDP-1,2-ditetradec-7-enoylglycerol <=> CMP + Phosphatidylglycerophosphate ditetradec-7-enoyl in the cytosol. Phosphatidylglycerol synthase (n-C14:1) (EC 2.7.8.5), encoded by peg.142.
- Glycerol-3-phosphate + Dodecanoyl-ACP => ACP + 1-dodecanoyl-sn-glycerol 3-phosphate in the cytosol. glycerol-3-phosphate acyltransferase (C12:0) (EC 2.3.1.15), encoded by peg.2288 and peg.615.
- Dodecanoyl-ACP + 1-dodecanoyl-sn-glycerol 3-phosphate => ACP + 1,2-didodecanoyl-sn-glycerol 3-phosphate in the cytosol. 1-tetradecanoyl-sn-glycerol 3-phosphate O-acyltransferase (n-C12:0) (EC 2.3.1.51), encoded by peg.1036.
- ATP + 1,2-Diacyl-sn-glycerol didodecanoyl <=> ADP + 1,2-didodecanoyl-sn-glycerol 3-phosphate in the cytosol. diacylglycerol kinase (n-C12:0) (EC 2.7.1.107), encoded by peg.2582.
- CTP + 1,2-didodecanoyl-sn-glycerol 3-phosphate <=> PPi + CDP-1,2-didodecanoylglycerol in the cytosol. CDP-diacylglycerol synthetase (n-C12:0) (EC 2.7.7.41), encoded by peg.2437.
- L-Serine + CDP-1,2-didodecanoylglycerol => CMP + H+ + phosphatidylserine didodecanoyl in the cytosol. Phosphatidylserine syntase (n-C12:0) (EC 2.7.8.8), encoded by peg.2621.
- 2 H+ + phosphatidylserine didodecanoyl <=> CO2 + phosphatidylethanolamine didodecanoyl in the cytosol. Phosphatidylserine decarboxylase (n-C12:0) (EC 4.1.1.65), encoded by peg.2620.
- Glycerol-3-phosphate + CDP-1,2-dihexadec-9-enoylglycerol <=> CMP + Phosphatidylglycerophosphate dihexadec-9-enoyl in the cytosol. Phosphatidylglycerol synthase (n-C16:1) (EC 2.7.8.5), encoded by peg.142.
- Glycerol-3-phosphate + Octadecanoyl-ACP => ACP + 1-octadecanoyl-sn-glycerol 3-phosphate in the cytosol. glycerol-3-phosphate acyltransferase (C18:0) (EC 2.3.1.15), encoded by peg.2288 and peg.615.
- Glycerol-3-phosphate + 2-Demethylmenaquinone 8 => Glycerone-phosphate + 2-Demethylmenaquinol 8 in the cytosol. glycerol-3-phosphate dehydrogenase (demethylmenaquinone-8) (EC 1.1.99.5), encoded by peg.1117.
- Fumarate + 2-Demethylmenaquinol 8 <=> Succinate + 2-Demethylmenaquinone 8 in the cytosol. fumarate reductase (EC 1.3.99.1), encoded by peg.2826 and peg.2827 and peg.2828.
- Fumarate + Menaquinol 8 <=> Succinate + Menaquinone 8 in the cytosol. fumarate reductase (EC 1.3.99.1), encoded by peg.2826 and peg.2827 and peg.2828.
- Succinate [extracellular] + H+ [extracellular] <=> Succinate [cytosol] + H+ [cytosol]. succinate transporter in/out via proton symport (EC 2.A.56.-.-), encoded by (peg.2194 and peg.2195) or (peg.820) or (peg.823).
- H2O + NADP + 4-Oxobutanoate <=> NADPH + Succinate + 2 H+ in the cytosol. Succinate-semialdehyde:NADP+ oxidoreductase (EC 1.2.1.16), encoded by peg.260.
- Succinate + Ubiquinone-8 <=> Fumarate + Ubiquinol-8 in the cytosol. succinate dehydrogenase (irreversible) (EC 1.3.99.1), encoded by peg.2826 and peg.2827 and peg.2828.
- H+ [extracellular] + Fumarate [extracellular] <=> H+ [cytosol] + Fumarate [cytosol]. fumarate transport in/out via proton symport (EC 2.A.56.-.-), encoded by (peg.2194 and peg.2195) or (peg.820) or (peg.823).
- NADH + H+ + Menaquinone 8 => NAD + Menaquinol 8 in the cytosol. NADH dehydrogenase (menaquinone-8 & 0 protons) (EC 1.6.5.3), encoded by (peg.1969) or (peg.2575) or (peg.2970) or (peg.918) or (peg.925).
- 0.5 O2 [cytosol] + 2 H+ [cytosol] + Menaquinol 8 [cytosol] => H2O [cytosol] + 2 H+ [extracellular] + Menaquinone 8 [cytosol]. cytochrome oxidase bd (menaquinol-8: 2 protons), encoded by (peg.2310 and peg.2311) or (peg.2828) or (peg.932 and peg.933).
- 2 H+ [cytosol] + Nitrate [cytosol] + Menaquinol 8 [cytosol] <=> H2O [cytosol] + 2 H+ [extracellular] + Nitrite [cytosol] + Menaquinone 8 [cytosol]. Nitrate reductase (Menaquinol-8), encoded by (peg.676 and peg.677) or (peg.715 and peg.717).
- H2O + NO + Oxidized azurin <=> 2 H+ + Nitrite + Reduced azurin in the cytosol. Reduced azurin:oxygen oxidoreductase (EC 1.7.2.1), encoded by peg.1418.
- 3 NADPH + 5 H+ + Nitrite => 2 H2O + 3 NADP + NH3 in the cytosol. ammonium-hydroxide:NAD(P)+ oxidoreductase (EC 1.7.1.4), encoded by peg.716 and peg.717.
- 3 NADH + 5 H+ + Nitrite => 2 H2O + 3 NAD + NH3 in the cytosol. ammonium-hydroxide:NADP+ oxidoreductase (EC 1.7.1.4), encoded by peg.715 and peg.716 and peg.717.
- 2 H+ [cytosol] + Nitrate [cytosol] + Ubiquinol-8 [cytosol] <=> H2O [cytosol] + 2 H+ [extracellular] + Nitrite [cytosol] + Ubiquinone-8 [cytosol]. Nitrate reductase (Ubiquinol-8) (EC 1.7.99.4), encoded by (peg.676 and peg.677) or (peg.715).
- H+ [extracellular] + Nitrite [extracellular] <=> H+ [cytosol] + Nitrite [cytosol]. nitrite transport in via proton symport, encoded by (peg.1417) or (peg.714).
- L-Malate + Menaquinone 8 => Oxaloacetate + Menaquinol 8 in the cytosol. Malate dehydrogenase (menaquinone 8 as acceptor) (EC 1.1.99.16), encoded by peg.245.
- L-Malate + Ubiquinone-8 <=> Oxaloacetate + Ubiquinol-8 in the cytosol. Malate dehydrogenase (ubiquinone 8 as acceptor) (EC 1.1.99.16), encoded by peg.245.
- Glycolate + Menaquinone 8 => Glyoxalate + Menaquinol 8 in the cytosol. Glycolate oxidase, encoded by peg.863.
- H2O + NAD + Glyoxalate <=> NADH + 2 H+ + Oxalate in the cytosol. aldehyde dehydrogenase (glyoxylate, NAD), encoded by (peg.1304) or (peg.1535) or (peg.1865) or (peg.2957) or (peg.3240) or (peg.815).
- Glycolate + Ubiquinone-8 <=> Glyoxalate + Ubiquinol-8 in the cytosol. Glycolate oxidase, encoded by peg.863.
- Glycerol-3-phosphate + Menaquinone 8 => Glycerone-phosphate + Menaquinol 8 in the cytosol. glycerol-3-phosphate dehydrogenase (menaquinone-8) (EC 1.1.99.5), encoded by peg.1117.
- S-Dihydroorotate + Menaquinone 8 => Orotate + Menaquinol 8 in the cytosol. dihydroorotic acid (menaquinone-8) (EC 1.3.3.1), encoded by peg.2216 and peg.2217.
- PRPP + Orotate => PPi + Orotidylic acid in the cytosol. Orotidine-5'-phosphate:pyrophosphate phosphoribosyltransferase (EC 2.4.2.10), encoded by peg.2220.
- H+ + Orotidylic acid => CO2 + UMP in the cytosol. Orotidine-5'-phosphate carboxy-lyase (EC 4.1.1.23), encoded by peg.2218.
- NADH + H+ + 2-Demethylmenaquinone 8 => NAD + 2-Demethylmenaquinol 8 in the cytosol. NADH dehydrogenase (demethylmenaquinone-8 & 0 protons) (EC 1.6.5.3), encoded by (peg.1969) or (peg.2575) or (peg.2970) or (peg.918) or (peg.925).
- Glycolate + 2-Demethylmenaquinone 8 => Glyoxalate + 2-Demethylmenaquinol 8 in the cytosol. Glycolate oxidase, encoded by peg.863.
- S-Adenosyl-L-methionine + 2-Demethylmenaquinone 8 => S-Adenosyl-homocysteine + H+ + Menaquinone 8 in the cytosol. S-adenosylmethione:2-demethylmenaquinone methyltransferase, encoded by (peg.1021) or (peg.2263).
- S-Adenosyl-L-methionine + 2-Octaprenyl-6-hydroxyphenol <=> S-Adenosyl-homocysteine + H+ + 2-Octaprenyl-6-methoxyphenol in the cytosol. 2-octaprenyl-6-hydroxyphenol methylase (EC 2.1.1.64), encoded by INITIAL GAP FILLING.
- S-Adenosyl-L-methionine + 2-Octaprenyl-3-methyl-5-hydroxy-6-methoxy-1,4-benzoquinone <=> S-Adenosyl-homocysteine + Ubiquinone-8 in the cytosol. 3-demethylubiquinone-9 3-o-methyltransferase (EC 2.1.1.64), encoded by GAP FILLING.